One subsystem of Path2Models BMID000000140471, a genome-scale metabolic model of Cyanothece sp. (strain PCC 7822): 25 reactions and 29 genes.
The model assigns no subsystems; reactions are grouped by the KEGG pathway of their KEGG reaction, so a group may be only a fragment of its pathway. Arrows are two-way because the pipeline did not curate directions.

- H(+) + oxalatosuccinate(3-) ⇌ CO(2) + 2-oxoglutarate in the intracellular. oxalosuccinate carboxy-lyase (2-oxoglutarate-forming) (EC 1.1.1.41, 1.1.1.42, 4.1.1.-), encoded by Cyan7822_1400 or MetaCyc_GJAC_1420_MONOMER or MetaCyc_GJAC_1631_MONOMER. KEGG R00268.
- NAD(+) + isocitrate(3-) ⇌ NADH(2-) + CO(2) + 2-oxoglutarate in the intracellular. Isocitrate:NAD+ oxidoreductase (decarboxylating) (EC 1.1.1.286, 1.1.1.41), encoded by Cyan7822_1400. KEGG R00709.
- 2 H(+) + CO(2) + 2 reduced ferredoxin + succinyl-CoA(5-) ⇌ CoA + 2 oxidized ferredoxin + 2-oxoglutarate in the intracellular. 2-oxoglutarate:ferredoxin oxidoreductase (decarboxylating) (EC 1.2.7.3), encoded by Cyan7822_1909. KEGG R01197.
- 2 H(+) + 2-oxoglutarate + Thiamine diphosphate ⇌ CO(2) + 3-Carboxy-1-hydroxypropyl-ThPP in the intracellular. R00621 (EC 1.2.4.2), encoded by Cyan7822_1909. KEGG R00621.
- [Dihydrolipoyllysine-residue succinyltransferase] S-succinyldihydrolipoyllysine + Thiamine diphosphate ⇌ 3-Carboxy-1-hydroxypropyl-ThPP + Enzyme N6-(lipoyl)lysine in the intracellular. R03316 (EC 1.2.4.2), encoded by Cyan7822_1909. KEGG R03316.
- H(+) + [Dihydrolipoyllysine-residue acetyltransferase] S-acetyldihydrolipoyllysine + Thiamine diphosphate ⇌ 2-Hydroxyethyl-ThPP + Enzyme N6-(lipoyl)lysine in the intracellular. R03270 (EC 1.2.4.1), encoded by Cyan7822_1703 or Cyan7822_2730 or Cyan7822_1909 or Cyan7822_4864. KEGG R03270.
- H(+) + H(+) + pyruvate + Thiamine diphosphate ⇌ CO(2) + 2-Hydroxyethyl-ThPP in the intracellular. pyruvate:thiamin diphosphate acetaldehydetransferase (decarboxylating) (EC 1.2.4.1, 2.2.1.6, 4.1.1.1), encoded by Cyan7822_1703 or Cyan7822_2730 or Cyan7822_0349 or Cyan7822_2835 or Cyan7822_5298 or Cyan7822_6010 or Cyan7822_1909 or Cyan7822_4864 or MetaCyc_GJAC_1729_MONOMER. KEGG R00014.
- CO(2) + ADP + phosphoenolpyruvate ⇌ ATP + oxaloacetate in the intracellular. ATP:oxaloacetate carboxy-lyase (transphosphorylating;phosphoenolpyruvate-forming) (EC 4.1.1.49), encoded by Cyan7822_5417 or Cyan7822_2645 or MetaCyc_GJAC_5473_MONOMER. KEGG R00341.
- H2O + acetyl-CoA(4-) + oxaloacetate ⇌ H(+) + CoA + citrate in the intracellular. acetyl-CoA:oxaloacetate C-acetyltransferase (thioester-hydrolysing) (EC 2.3.3.1, 2.3.3.3, 4.1.3.7), encoded by Cyan7822_2117 or MetaCyc_GJAC_2145_MONOMER. KEGG R00351.
- H2O + cis-aconitate(3-) ⇌ citrate in the intracellular. citrate hydro-lyase (cis-aconitate-forming) (EC 4.2.1.3, 4.2.1.4), encoded by Cyan7822_0752 or MetaCyc_GJAC_760_MONOMER. KEGG R01325.
- CoA + citrate + ATP ⇌ acetyl-CoA(4-) + oxaloacetate + ADP + phosphate in the intracellular. acetyl-CoA:oxaloacetate C-acetyltransferase [(pro-S)-carboxymethyl-forming, ADP-phosphorylating] (EC 2.3.3.8, 4.1.3.6), encoded by Cyan7822_2117. KEGG R00352.
- dihydrolipoylprotein + acetyl-CoA(4-) ⇌ CoA + [Dihydrolipoyllysine-residue acetyltransferase] S-acetyldihydrolipoyllysine in the intracellular. acetyl-CoA:enzyme N6-(dihydrolipoyl)lysine S-acetyltransferase (EC 2.3.1.12), encoded by Cyan7822_4864 or Cyan7822_1703 or Cyan7822_1909 or Cyan7822_2730. KEGG R02569.
- H(+) + CO(2) + reduced ferredoxin + acetyl-CoA(4-) ⇌ CoA + oxidized ferredoxin + pyruvate in the intracellular. pyruvate:ferredoxin 2-oxidoreductase (CoA-acetylating) (EC 1.2.7.-, 1.2.7.1), encoded by Cyan7822_1703 or Cyan7822_1909 or Cyan7822_2196 or Cyan7822_2730 or Cyan7822_4864 or Cyan7822_3035 or MetaCyc_GJAC_3072_MONOMER. KEGG R01196.
- H(+) + NADH(2-) + oxaloacetate ⇌ NAD(+) + (S)-malate in the intracellular. (S)-malate:NAD+ oxidoreductase (EC 1.1.1.299, 1.1.1.37, 1.1.1.38), encoded by Cyan7822_3004. KEGG R00342.
- H2O + fumarate(2-) ⇌ (S)-malate in the intracellular. (S)-malate hydro-lyase (fumarate-forming) (EC 4.2.1.2), encoded by Cyan7822_2824 or MetaCyc_GJAC_2859_MONOMER. KEGG R01082.
- H(+) + NADH(2-) + Enzyme N6-(lipoyl)lysine ⇌ dihydrolipoylprotein + NAD(+) in the intracellular. enzyme N6-(dihydrolipoyl)lysine:NAD+ oxidoreductase (EC 1.8.1.4), encoded by Cyan7822_1909 or Cyan7822_1703 or Cyan7822_2730 or Cyan7822_4864. KEGG R07618.
- dihydrolipoylprotein + succinyl-CoA(5-) ⇌ CoA + [Dihydrolipoyllysine-residue succinyltransferase] S-succinyldihydrolipoyllysine in the intracellular. succinyl-CoA:enzyme N6-(dihydrolipoyl)lysine S-succinyltransferase (EC 2.3.1.61), encoded by Cyan7822_1909. KEGG R02570.
- H(+) + oxaloacetate + GTP ⇌ CO(2) + GDP(2-) + phosphoenolpyruvate in the intracellular. GTP:oxaloacetate carboxy-lyase (adding GTP;phosphoenolpyruvate-forming) (EC 4.1.1.32), encoded by Cyan7822_2645 or Cyan7822_5417. KEGG R00431.
- H(+) + CO(2) + phosphoenolpyruvate + IDP ⇌ ITP(3-) + oxaloacetate in the intracellular. ITP:oxaloacetate carboxy-lyase (adding ITP; phosphoenolpyruvate-forming) (EC 4.1.1.32, 4.1.1.49), encoded by Cyan7822_2645 or Cyan7822_5417. KEGG R00726.
- H(+) + phosphate + IDP + succinyl-CoA(5-) ⇌ CoA + succinate(2-) + ITP(3-) in the intracellular. Succinate:CoA ligase (IDP-forming) (EC 6.2.1.4), encoded by Cyan7822_3782 or Cyan7822_3783. KEGG R00727.
- ADP + phosphate + succinyl-CoA(5-) ⇌ CoA + succinate(2-) + ATP in the intracellular. Succinate:CoA ligase (ADP-forming) (EC 6.2.1.4, 6.2.1.5), encoded by Cyan7822_3782 or Cyan7822_3783. KEGG R00405.
- H(+) + CoA + succinate(2-) + GTP ⇌ GDP(2-) + phosphate + succinyl-CoA(5-) in the intracellular. Succinate:CoA ligase (GDP-forming) (EC 6.2.1.4), encoded by Cyan7822_3782 or Cyan7822_3783. KEGG R00432.
- succinate(2-) + Ubiquinone ⇌ Ubiquinol + fumarate(2-) in the intracellular. Succinate:ubiquinone oxidoreductase (EC 1.3.5.1), encoded by Cyan7822_1551 or Cyan7822_3071. KEGG R02164.
- H(+) + oxalatosuccinate(3-) + NADPH ⇌ NADP(+) + isocitrate(3-) in the intracellular. Isocitrate:NADP+ oxidoreductase (EC 1.1.1.42), encoded by Cyan7822_1400. KEGG R01899.
- H2O + cis-aconitate(3-) ⇌ isocitrate(3-) in the intracellular. isocitrate hydro-lyase (cis-aconitate-forming) (EC 4.2.1.3), encoded by Cyan7822_0752. KEGG R01900.

Subsystem: Citrate cycle (TCA cycle)